Valine, leucine and isoleucine degradation in an organism or community that the file does not name
Subsystem of VcorneaeATCC50505 (maureencarey/paradigm), a genome-scale metabolic model of an organism or community that the file does not name. It holds 3 reactions and 1 gene.
The model file names no subsystems; reactions are grouped by the subsystem or pathway that their identifiers have in BiGG, VMH, KEGG or MetaCyc, so a group may be only a fragment of its pathway.

1. 2-oxoisovalerate dehydrogenase (acylating; 4-methyl-2-oxopentaoate) (OIVD1r), EC 1.2.1.25
   4-Methyl-2-oxopentanoate + CoA + NAD+ => CO2 + Isovaleryl-CoA + NADH  (cytosol)
   Genes: VICG_00791-t26_1-p1
   Rhea 25177, 25178; KEGG R01651; MetaNetX MNXR102172

2. 2-oxoisovalerate dehydrogenase (acylating; 3-methyl-2-oxobutanoate) (OIVD2), EC 1.2.1.25
   3-Methyl-2-oxobutanoate + CoA + NAD+ => CO2 + Isobutyryl-CoA + NADH  (cytosol)
   Genes: VICG_00791-t26_1-p1
   Rhea 14000, 13999; KEGG R01210; MetaNetX MNXR102173

3. 2-oxoisovalerate dehydrogenase (acylating; 3-methyl-2-oxopentanoate) (OIVD3), EC 1.2.1.25
   (S)-3-Methyl-2-oxopentanoate + CoA + NAD+ => 2-Methylbutanoyl-CoA + CO2 + NADH  (cytosol)
   Genes: VICG_00791-t26_1-p1
   Rhea 30910, 30907; MetaNetX MNXR102174